A KEGG organism pathway
Organism: Aspergillus nidulans (Eukaryotes > Fungi > Ascomycetes > Eurotiomycetes) (part 1 of 2)
Genes are placed on KEGG's reference pathway by orthology. The organism may not use every step.

[Reaction sequence 1]
Step 1: beta-D-Glucose 6-phosphate <=> D-Glucono-1,5-lactone 6-phosphate. beta-D-Glucose 6-phosphate + NADP+ <=> D-Glucono-1,5-lactone 6-phosphate + NADPH + H+ (R02736, EC 1.1.1.363, 1.1.1.49). Catalysed by glucose-6-phosphate 1-dehydrogenase: ANIA_02981. Alternatively: beta-D-Glucose 6-phosphate + NAD+ <=> D-Glucono-1,5-lactone 6-phosphate + NADH + H+ (R10907, EC 1.1.1.363). Catalysed by glucose-6-phosphate 1-dehydrogenase: ANIA_02981.
Step 2: D-Glucono-1,5-lactone 6-phosphate <=> 6-Phospho-D-gluconate. D-Glucono-1,5-lactone 6-phosphate + H2O <=> 6-Phospho-D-gluconate (R02035, EC 3.1.1.31). Catalysed by 6-phosphogluconolactonase: ANIA_00285.
Step 3: 6-Phospho-D-gluconate <=> D-Ribulose 5-phosphate. 6-Phospho-D-gluconate + NADP+ <=> D-Ribulose 5-phosphate + CO2 + NADPH + H+ (R01528, EC 1.1.1.44). Catalysed by 6-phosphogluconate dehydrogenase: ANIA_03954, ANIA_10233. Alternatively: 6-Phospho-D-gluconate + NAD+ <=> D-Ribulose 5-phosphate + CO2 + NADH + H+ (R10221, EC 1.1.1.343). Catalysed by 6-phosphogluconate dehydrogenase: ANIA_03954, ANIA_10233.
Step 4: D-Ribulose 5-phosphate <=> D-Xylulose 5-phosphate (R01529, EC 5.1.3.1). Catalysed by ribulose-phosphate 3-epimerase: ANIA_07588.
Step 5: From the product of step 3: D-Ribulose 5-phosphate <=> D-Ribose 5-phosphate. D-Ribose 5-phosphate <=> D-Ribulose 5-phosphate (R01056, EC 5.3.1.6). Catalysed by ribose 5-phosphate isomerase A: ANIA_02440; ribose 5-phosphate isomerase B: ANIA_05907.
Step 6: D-Ribose 5-phosphate + D-Xylulose 5-phosphate <=> Sedoheptulose 7-phosphate + D-Glyceraldehyde 3-phosphate. Sedoheptulose 7-phosphate + D-Glyceraldehyde 3-phosphate <=> D-Ribose 5-phosphate + D-Xylulose 5-phosphate (R01641, EC 2.2.1.1). Catalysed by transketolase: ANIA_00688.
Step 7: Sedoheptulose 7-phosphate + D-Glyceraldehyde 3-phosphate <=> D-Erythrose 4-phosphate + D-Fructose 6-phosphate (R08575, EC 2.2.1.2). Catalysed by transaldolase: ANIA_00240, ANIA_06113.
Step 8: D-Erythrose 4-phosphate + D-Xylulose 5-phosphate <=> D-Fructose 6-phosphate + D-Glyceraldehyde 3-phosphate. D-Fructose 6-phosphate + D-Glyceraldehyde 3-phosphate <=> D-Erythrose 4-phosphate + D-Xylulose 5-phosphate (R01067, EC 2.2.1.1). Catalysed by transketolase: ANIA_00688.
Step 9: D-Fructose 6-phosphate <=> alpha-D-Glucose 6-phosphate. alpha-D-Glucose 6-phosphate <=> D-Fructose 6-phosphate (R13199, EC 5.3.1.9). Catalysed by glucose-6-phosphate isomerase: ANIA_06037.
Step 10: alpha-D-Glucose 6-phosphate <=> beta-D-Glucose 6-phosphate (R02739, EC 5.1.3.15, 5.3.1.9). Catalysed by glucose-6-phosphate 1-epimerase: ANIA_10222; glucose-6-phosphate isomerase: ANIA_06037.

[Reaction sequence 2]
Step 1: Formaldehyde <=> Glycerone. D-Xylulose 5-phosphate + Formaldehyde <=> D-Glyceraldehyde 3-phosphate + Glycerone (R01440, EC 2.2.1.3). Catalysed by dihydroxyacetone synthase: ANIA_08551, ANIA_08935.
Step 2: Glycerone <=> Glycerone phosphate. ATP + Glycerone <=> ADP + Glycerone phosphate (R01011, EC 2.7.1.29). Catalysed by triose/dihydroxyacetone kinase / FAD-AMP lyase (cyclizing): ANIA_00034.
Step 3: Glycerone phosphate <=> D-Fructose 1,6-bisphosphate. D-Fructose 1,6-bisphosphate <=> Glycerone phosphate + D-Glyceraldehyde 3-phosphate (R01068, EC 4.1.2.13). Catalysed by fructose-bisphosphate aldolase, class II: ANIA_01888, ANIA_02334, ANIA_02875.
Step 4: D-Fructose 1,6-bisphosphate <=> D-Fructose 6-phosphate. D-Fructose 1,6-bisphosphate + H2O <=> D-Fructose 6-phosphate + Orthophosphate (R00762, EC 3.1.3.11). Catalysed by fructose-1,6-bisphosphatase I: ANIA_05604.

[Reaction sequence 3]
Step 1: Sulfate <=> Adenylyl sulfate. ATP + Sulfate <=> Diphosphate + Adenylyl sulfate (R00529, EC 2.7.7.4). Catalysed by sulfate adenylyltransferase: ANIA_04769.
Step 2: Adenylyl sulfate <=> 3'-Phosphoadenylyl sulfate. ATP + Adenylyl sulfate <=> ADP + 3'-Phosphoadenylyl sulfate (R00509, EC 2.7.1.25). Catalysed by adenylylsulfate kinase: ANIA_01194.
Step 3: 3'-Phosphoadenylyl sulfate <=> Sulfite. Thioredoxin + 3'-Phosphoadenylyl sulfate <=> Thioredoxin disulfide + Sulfite + Adenosine 3',5'-bisphosphate (R02021, EC 1.8.4.8). Catalysed by phosphoadenosine phosphosulfate reductase: ANIA_04770.
Step 4: Sulfite <=> Hydrogen sulfide. Hydrogen sulfide + 3 NADP+ + 3 H2O <=> Sulfite + 3 NADPH + 3 H+ (R00858, EC 1.8.1.2). Catalysed by sulfite reductase (NADPH) flavoprotein alpha-component: ANIA_01752; sulfite reductase (NADPH) hemoprotein beta-component: ANIA_07600.

[Reaction sequence 4]
Step 1: Nitrate <=> Nitrite. Nitrite + NAD+ + H2O <=> Nitrate + NADH + H+ (R00794, EC 1.7.1.1, 1.7.1.2). Catalysed by nitrate reductase (NAD(P)H): niaD (ANIA_01006), ANIA_08449. Alternatively: Nitrite + NADP+ + H2O <=> Nitrate + NADPH + H+ (R00796, EC 1.7.1.2, 1.7.1.3). Catalysed by nitrate reductase (NAD(P)H): niaD, ANIA_08449.
Step 2: Nitrite <=> Ammonia. Ammonia + 3 NAD+ + 2 H2O <=> Nitrite + 3 NADH + 3 H+ (R00787, EC 1.7.1.4). Catalysed by nitrite reductase (NAD(P)H): niiA (ANIA_01007). Alternatively: Ammonia + 3 NADP+ + 2 H2O <=> Nitrite + 3 NADPH + 3 H+ (R00789, EC 1.7.1.4). Catalysed by nitrite reductase (NAD(P)H): niiA.

[Reaction sequence 5]
Step 1: D-Galacturonate <=> L-Galactonate. L-Galactonate + NADP+ <=> D-Galacturonate + NADPH + H+ (R07676, EC 1.1.1.-). Catalysed by D-galacturonate reductase: ANIA_02858. Alternatively: L-Galactonate + NAD+ <=> D-Galacturonate + NADH + H+ (R10565, EC 1.1.1.-). Catalysed by D-galacturonate reductase: ANIA_02858.
Step 2: L-Galactonate <=> 2-Dehydro-3-deoxy-L-galactonate. L-Galactonate <=> 2-Dehydro-3-deoxy-L-galactonate + H2O (R10532, EC 4.2.1.146). Catalysed by L-galactonate dehydratase: ANIA_06035.
Step 3: 2-Dehydro-3-deoxy-L-galactonate <=> L-Glyceraldehyde. 2-Dehydro-3-deoxy-L-galactonate <=> Pyruvate + L-Glyceraldehyde (R10550, EC 4.1.2.54). Catalysed by L-threo-3-deoxy-hexylosonate aldolase: ANIA_02859.
Step 4: L-Glyceraldehyde <=> Glycerol. L-Glyceraldehyde + NADPH + H+ <=> Glycerol + NADP+ (R10563, EC 1.1.1.372). Catalysed by L-glyceraldehyde reductase: ANIA_07193.

[Reaction sequence 6 (genes listed for only part of it)]
Step 1: CO2 + D-Ribulose 1,5-bisphosphate <=> 3-Phospho-D-glycerate. Reaction R00024. No gene is listed for this step.
Step 2: 3-Phospho-D-glycerate <=> 3-Phospho-D-glyceroyl phosphate. ATP + 3-Phospho-D-glycerate <=> ADP + 3-Phospho-D-glyceroyl phosphate (R01512, EC 2.7.2.3). Catalysed by phosphoglycerate kinase: ANIA_01246.
Step 3: 3-Phospho-D-glyceroyl phosphate <=> D-Glyceraldehyde 3-phosphate. D-Glyceraldehyde 3-phosphate + Orthophosphate + NAD+ <=> 3-Phospho-D-glyceroyl phosphate + NADH + H+ (R01061, EC 1.2.1.12). Catalysed by glyceraldehyde 3-phosphate dehydrogenase (phosphorylating): ANIA_02583, ANIA_08041.
Step 4: D-Glyceraldehyde 3-phosphate <=> Glycerone phosphate (R01015, EC 5.3.1.1). Catalysed by triosephosphate isomerase (TIM): ANIA_05908, ANIA_06900.
Step 5: D-Glyceraldehyde 3-phosphate + Glycerone phosphate <=> D-Fructose 1,6-bisphosphate. Reaction R01068 (ANIA_01888, ANIA_02334, ANIA_02875), as in step 3 of reaction sequence 2.
Step 6: D-Fructose 1,6-bisphosphate <=> D-Fructose 6-phosphate. Reaction R00762 (ANIA_05604), as in step 4 of reaction sequence 2.
Step 7: D-Fructose 6-phosphate + D-Glyceraldehyde 3-phosphate <=> D-Erythrose 4-phosphate + D-Xylulose 5-phosphate. Reaction R01067 (ANIA_00688), as in step 8 of reaction sequence 1.
Step 8: D-Erythrose 4-phosphate + Glycerone phosphate <=> Sedoheptulose 1,7-bisphosphate. Sedoheptulose 1,7-bisphosphate <=> Glycerone phosphate + D-Erythrose 4-phosphate (R01829, EC 4.1.2.13). Catalysed by fructose-bisphosphate aldolase, class II: ANIA_01888, ANIA_02334, ANIA_02875.
Step 9: From the product of step 7: D-Erythrose 4-phosphate + D-Fructose 6-phosphate <=> Sedoheptulose 7-phosphate + D-Glyceraldehyde 3-phosphate. Reaction R08575 (ANIA_00240, ANIA_06113), as in step 7 of reaction sequence 1.
Step 10: From the product of step 8: Sedoheptulose 1,7-bisphosphate <=> Sedoheptulose 7-phosphate. Reaction R01845. No gene is listed for this step.
Step 11: Sedoheptulose 7-phosphate + D-Glyceraldehyde 3-phosphate <=> D-Ribose 5-phosphate + D-Xylulose 5-phosphate. Reaction R01641 (ANIA_00688), as in step 6 of reaction sequence 1.
Step 12: D-Ribose 5-phosphate <=> D-Ribulose 5-phosphate. Reaction R01056 (ANIA_02440, ANIA_05907), as in step 5 of reaction sequence 1.
Step 13: From the product of step 11: D-Xylulose 5-phosphate <=> D-Ribulose 5-phosphate. Reaction R01529 (ANIA_07588), as in step 4 of reaction sequence 1.
Step 14: D-Ribulose 5-phosphate <=> D-Ribulose 1,5-bisphosphate. Reaction R01523. No gene is listed for this step.

[Reaction sequence 7 (genes listed for only part of it)]
Step 1: Phosphoenolpyruvate <=> Oxaloacetate. Reaction R00345. No gene is listed for this step.
Step 2: Oxaloacetate <=> L-Aspartate. L-Aspartate + 2-Oxoglutarate <=> Oxaloacetate + L-Glutamate (R00355, EC 2.6.1.1). Catalysed by aspartate aminotransferase, cytoplasmic: ANIA_06048, ANIA_08709; aspartate aminotransferase, mitochondrial: ANIA_01993.
Step 3: L-Aspartate <=> Oxaloacetate. Reaction R00355 (ANIA_06048, ANIA_08709, ANIA_01993), as in step 2 of reaction sequence 7.
Step 4: Oxaloacetate <=> Phosphoenolpyruvate. ATP + Oxaloacetate <=> ADP + Phosphoenolpyruvate + CO2 (R00341, EC 4.1.1.49). Catalysed by phosphoenolpyruvate carboxykinase (ATP): ANIA_01918.

[Further reactions]
- Acetyl-CoA <=> Malonyl-CoA. ATP + Acetyl-CoA + HCO3- <=> ADP + Orthophosphate + Malonyl-CoA (R00742, EC 6.4.1.2). Catalysed by acetyl-CoA carboxylase / biotin carboxylase 1: ANIA_06126.
- 3-Hydroxypropionyl-CoA <=> Propenoyl-CoA. 3-Hydroxypropionyl-CoA <=> Propenoyl-CoA + H2O (R03045, EC 4.2.1.17). Catalysed by enoyl-CoA hydratase: ANIA_05916, ANIA_09128.
- Succinate <=> Fumarate. Quinone + Succinate <=> Hydroquinone + Fumarate (R02164, EC 1.3.5.1). Catalysed by succinate dehydrogenase (ubiquinone) flavoprotein subunit: ANIA_02916; succinate dehydrogenase (ubiquinone) iron-sulfur subunit: ANIA_02332; succinate dehydrogenase (ubiquinone) cytochrome b560 subunit: ANIA_08793; succinate dehydrogenase (ubiquinone) membrane anchor subunit: ANIA_00896.
- Fumarate <=> (S)-Malate. (S)-Malate <=> Fumarate + H2O (R01082, EC 4.2.1.2). Catalysed by fumarate hydratase, class II: ANIA_08707.
- Crotonoyl-CoA <=> (S)-3-Hydroxybutanoyl-CoA. (S)-3-Hydroxybutanoyl-CoA <=> Crotonoyl-CoA + H2O (R03026, EC 4.2.1.17). Catalysed by enoyl-CoA hydratase: ANIA_05916, ANIA_09128.
- (S)-3-Hydroxybutanoyl-CoA <=> Acetoacetyl-CoA. (S)-3-Hydroxybutanoyl-CoA + NAD+ <=> Acetoacetyl-CoA + NADH + H+ (R01975, EC 1.1.1.35). Catalysed by 3-hydroxyacyl-CoA dehydrogenase: ANIA_07238.
- Acetoacetyl-CoA <=> Acetyl-CoA. 2 Acetyl-CoA <=> CoA + Acetoacetyl-CoA (R00238, EC 2.3.1.9). Catalysed by acetyl-CoA C-acetyltransferase: ANIA_01409, ANIA_10512.
- Pyruvate <=> Oxaloacetate. ATP + Pyruvate + HCO3- <=> ADP + Orthophosphate + Oxaloacetate (R00344, EC 6.4.1.1). Catalysed by pyruvate carboxylase: ANIA_04462.
- Oxaloacetate <=> (S)-Malate. (S)-Malate + NAD+ <=> Oxaloacetate + NADH + H+ (R00342, EC 1.1.1.37). Catalysed by malate dehydrogenase: ANIA_05031, ANIA_06499, ANIA_06717.
- 2-Oxoglutarate <=> Isocitrate. Isocitrate + NADP+ <=> 2-Oxoglutarate + CO2 + NADPH + H+ (R00267, EC 1.1.1.42). Catalysed by isocitrate dehydrogenase: ANIA_02999.
- Isocitrate <=> cis-Aconitate. Isocitrate <=> cis-Aconitate + H2O (R01900, EC 4.2.1.3). Catalysed by aconitate hydratase: ANIA_05300, ANIA_05525.
- cis-Aconitate <=> Citrate. Citrate <=> cis-Aconitate + H2O (R01325, EC 4.2.1.3). Catalysed by aconitate hydratase: ANIA_05300, ANIA_05525.
- Citrate <=> Acetyl-CoA. ATP + Citrate + CoA <=> ADP + Orthophosphate + Acetyl-CoA + Oxaloacetate (R00352, EC 2.3.3.8). Catalysed by ATP citrate (pro-S)-lyase: ANIA_02435, ANIA_02436.
- 2-Oxoglutarate + Acetyl-CoA <=> (R)-2-Hydroxybutane-1,2,4-tricarboxylate. Acetyl-CoA + H2O + 2-Oxoglutarate <=> (R)-2-Hydroxybutane-1,2,4-tricarboxylate + CoA (R00271, EC 2.3.3.14). Catalysed by homocitrate synthase: ANIA_01990.
- (R)-2-Hydroxybutane-1,2,4-tricarboxylate <=> (Z)-But-1-ene-1,2,4-tricarboxylate. (R)-2-Hydroxybutane-1,2,4-tricarboxylate <=> (Z)-But-1-ene-1,2,4-tricarboxylate + H2O (R03444, EC 4.2.1.-). Catalysed by homoaconitase: ANIA_03894.
- (Z)-But-1-ene-1,2,4-tricarboxylate <=> Homoisocitrate. Homoisocitrate <=> (Z)-But-1-ene-1,2,4-tricarboxylate + H2O (R04371, EC 4.2.1.36). Catalysed by homoaconitate hydratase: ANIA_06521.
- Homoisocitrate <=> 2-Oxoadipate. Homoisocitrate + NAD+ <=> 2-Oxoadipate + CO2 + NADH + H+ (R01934, EC 1.1.1.87). Catalysed by homoisocitrate dehydrogenase: ANIA_05206.
- Oxaloacetate + Acetyl-CoA <=> Citrate. Citrate + CoA <=> Acetyl-CoA + H2O + Oxaloacetate (R00351, EC 2.3.3.1, 2.3.3.5). Catalysed by citrate synthase: ANIA_06650, ANIA_08275, ANIA_10973.
- Isocitrate <=> Oxalosuccinate. Isocitrate + NADP+ <=> Oxalosuccinate + NADPH + H+ (R01899, EC 1.1.1.42). Catalysed by isocitrate dehydrogenase: ANIA_02999.
- Oxalosuccinate <=> 2-Oxoglutarate. Oxalosuccinate <=> 2-Oxoglutarate + CO2 (R00268, EC 1.1.1.42). Catalysed by isocitrate dehydrogenase: ANIA_02999.
- 2-Oxoglutarate <=> L-Glutamate. L-Glutamate + NADP+ + H2O <=> 2-Oxoglutarate + Ammonia + NADPH + H+ (R00248, EC 1.4.1.4). Catalysed by glutamate dehydrogenase (NADP+): ANIA_04376.
- 5-Oxopentanoate <=> Glutarate. 5-Oxopentanoate + NAD+ + H2O <=> Glutarate + NADH + H+ (R02401, EC 1.2.1.20). Catalysed by succinate-semialdehyde dehydrogenase / glutarate-semialdehyde dehydrogenase: ANIA_03829, ANIA_07315, ANIA_10011.
- Glutaryl-CoA <=> Crotonoyl-CoA. Glutaryl-CoA + Electron-transferring flavoprotein <=> Crotonoyl-CoA + Reduced electron-transferring flavoprotein + CO2 (R02488, EC 1.3.8.6). Catalysed by glutaryl-CoA dehydrogenase: ANIA_02762.
- Glycine <=> L-Serine. 5,10-Methylenetetrahydrofolate + Glycine + H2O <=> Tetrahydrofolate + L-Serine (R00945, EC 2.1.2.1). Catalysed by glycine hydroxymethyltransferase: ANIA_03058, ANIA_10745.
- L-Serine <=> Hydroxypyruvate. L-Serine + Glyoxylate <=> Hydroxypyruvate + Glycine (R00588, EC 2.6.1.45). Catalysed by alanine-glyoxylate transaminase / serine-glyoxylate transaminase / serine-pyruvate transaminase: ANIA_01342.
- Hydroxypyruvate <=> D-Glycerate. D-Glycerate + NAD+ <=> Hydroxypyruvate + NADH + H+ (R01388, EC 1.1.1.26). Catalysed by glyoxylate reductase: ANIA_00775, ANIA_05030, ANIA_05534.
- D-Glycerate <=> 2-Phospho-D-glycerate. D-Glycerate + ATP <=> 2-Phospho-D-glycerate + ADP (R08572, EC 2.7.1.165). Catalysed by glycerate 2-kinase: ANIA_06943.
- 2-Phospho-D-glycerate <=> Phosphoenolpyruvate. 2-Phospho-D-glycerate <=> Phosphoenolpyruvate + H2O (R00658, EC 4.2.1.11). Catalysed by enolase 1/2/3: ANIA_05746.
- 5-Carboxy-2-pentenoyl-CoA <=> (3S)-3-Hydroxyadipyl-CoA. 5-Carboxy-2-pentenoyl-CoA + H2O <=> (3S)-3-Hydroxyadipyl-CoA (R06942, EC 4.2.1.17). Catalysed by enoyl-CoA hydratase: ANIA_05916, ANIA_09128.
- (3S)-3-Hydroxyadipyl-CoA <=> 3-Oxoadipyl-CoA. (3S)-3-Hydroxyadipyl-CoA + NAD+ <=> 3-Oxoadipyl-CoA + NADH + H+ (R06941, EC 1.1.1.157, 1.1.1.35). Catalysed by 3-hydroxyacyl-CoA dehydrogenase: ANIA_07238; 3-hydroxybutyryl-CoA dehydrogenase: ANIA_07008.
- Pyruvate <=> L-Alanine. L-Alanine + 2-Oxoglutarate <=> Pyruvate + L-Glutamate (R00258, EC 2.6.1.2). Catalysed by alanine transaminase: ANIA_01923.
- Acetate <=> Acetyl phosphate. ATP + Acetate <=> ADP + Acetyl phosphate (R00315, EC 2.7.2.1). Catalysed by acetate kinase: ANIA_04914.
- Acetate <=> Acetyl-CoA. ATP + Acetate + CoA <=> AMP + Diphosphate + Acetyl-CoA (R00235, EC 6.2.1.1). Catalysed by acetyl-CoA synthetase: ANIA_05626.
- Formate + Tetrahydrofolate <=> 10-Formyltetrahydrofolate. Tetrahydrofolate + Formate + ATP <=> ADP + Orthophosphate + 10-Formyltetrahydrofolate (R00943, EC 6.3.4.3). Catalysed by methylenetetrahydrofolate dehydrogenase (NADP+) / methenyltetrahydrofolate cyclohydrolase / formyltetrahydrofolate synthetase: ANIA_02998.
- 10-Formyltetrahydrofolate <=> 5,10-Methenyltetrahydrofolate. 5,10-Methenyltetrahydrofolate + H2O <=> 10-Formyltetrahydrofolate + H+ (R01655, EC 3.5.4.9). Catalysed by methylenetetrahydrofolate dehydrogenase (NADP+) / methenyltetrahydrofolate cyclohydrolase / formyltetrahydrofolate synthetase: ANIA_02998.
- 5,10-Methenyltetrahydrofolate <=> 5,10-Methylenetetrahydrofolate. 5,10-Methylenetetrahydrofolate + NADP+ <=> 5,10-Methenyltetrahydrofolate + NADPH (R01220, EC 1.5.1.5). Catalysed by methylenetetrahydrofolate dehydrogenase (NADP+) / methenyltetrahydrofolate cyclohydrolase / formyltetrahydrofolate synthetase: ANIA_02998.
- (2R)-3-Sulfolactate <=> 3-Sulfopyruvate. (2R)-3-Sulfolactate + NAD+ <=> 3-Sulfopyruvate + NADH + H+ (R07136, EC 1.1.1.37). Catalysed by malate dehydrogenase: ANIA_05031, ANIA_06499, ANIA_06717.
- D-Galactonate <=> 2-Dehydro-3-deoxy-D-galactonate. D-Galactonate <=> 2-Dehydro-3-deoxy-D-galactonate + H2O (R03033, EC 4.2.1.6). Catalysed by galactonate dehydratase: ANIA_10599, ANIA_10600.
- L-Aspartate <=> 4-Phospho-L-aspartate. ATP + L-Aspartate <=> ADP + 4-Phospho-L-aspartate (R00480, EC 2.7.2.4). Catalysed by aspartate kinase: ANIA_08859.
- 4-Phospho-L-aspartate <=> L-Aspartate 4-semialdehyde. L-Aspartate 4-semialdehyde + Orthophosphate + NADP+ <=> 4-Phospho-L-aspartate + NADPH + H+ (R02291, EC 1.2.1.11). Catalysed by aspartate-semialdehyde dehydrogenase: ANIA_04793.
- 3-Oxopropanoate <=> Acetyl-CoA. 3-Oxopropanoate + CoA + NAD+ <=> Acetyl-CoA + CO2 + NADH + H+ (R00705, EC 1.2.1.18, 1.2.1.27). Catalysed by malonate-semialdehyde dehydrogenase (acetylating) / methylmalonate-semialdehyde dehydrogenase: ANIA_03591.
- 3-Oxopropanoate <=> Acetyl-CoA. 3-Oxopropanoate + CoA + NADP+ <=> Acetyl-CoA + CO2 + NADPH + H+ (R00706, EC 1.2.1.18). Catalysed by malonate-semialdehyde dehydrogenase (acetylating) / methylmalonate-semialdehyde dehydrogenase: ANIA_03591.
- D-Fructose 6-phosphate <=> D-Fructose 1,6-bisphosphate. ATP + D-Fructose 6-phosphate <=> ADP + D-Fructose 1,6-bisphosphate (R00756, EC 2.7.1.11). Catalysed by 6-phosphofructokinase 1: ANIA_03223.
- (S)-Malate <=> Pyruvate + CO2. (S)-Malate + NADP+ <=> Pyruvate + CO2 + NADPH + H+ (R00216, EC 1.1.1.40). Catalysed by malate dehydrogenase (oxaloacetate-decarboxylating)(NADP+): ANIA_06168.
- 2-Methylcitrate <=> (Z)-But-2-ene-1,2,3-tricarboxylate. 2-Methylcitrate <=> (Z)-But-2-ene-1,2,3-tricarboxylate + H2O (R04424, EC 4.2.1.79). Catalysed by 2-methylcitrate dehydratase: ANIA_06639.
- Acetaldehyde <=> Acetate. Acetaldehyde + NAD+ + H2O <=> Acetate + NADH + H+ (R00710, EC 1.2.1.3). Catalysed by aldehyde dehydrogenase (NAD+): ANIA_00554, ANIA_01689, ANIA_04054, ANIA_04126, ANIA_05435, ANIA_08985, ANIA_09034.
- Glycolate <=> Glyoxylate. Glycolate + Oxygen <=> Glyoxylate + Hydrogen peroxide (R00475, EC 1.1.3.15). Catalysed by (S)-2-hydroxy-acid oxidase: ANIA_09014.
- Glycolate <=> Glyoxylate. Glycolate + NAD+ <=> Glyoxylate + NADH + H+ (R00717, EC 1.1.1.26). Catalysed by glyoxylate reductase: ANIA_00775, ANIA_05030, ANIA_05534.
- 3-Hydroxypropanoate <=> 3-Oxopropanoate. 3-Hydroxypropanoate + NAD+ <=> 3-Oxopropanoate + NADH + H+ (R01608, EC 1.1.1.59). Catalysed by 3-hydroxyisobutyrate/3-hydroxypropionate dehydrogenase: ANIA_00593.
- Succinate <=> Succinyl-CoA. ITP + Succinate + CoA <=> IDP + Orthophosphate + Succinyl-CoA (R00727, EC 6.2.1.4). Catalysed by succinyl-CoA synthetase alpha subunit: ANIA_01193, ANIA_02295; succinyl-CoA synthetase beta subunit: ANIA_07000.
- Fumarate + Acetoacetate <=> 4-Fumarylacetoacetate. Acetoacetate + Fumarate <=> 4-Fumarylacetoacetate + H2O (R01364, EC 3.7.1.2). Catalysed by fumarylacetoacetase: ANIA_01896, ANIA_08108.
- (S)-Malate <=> Glyoxylate. (S)-Malate + CoA <=> Acetyl-CoA + H2O + Glyoxylate (R00472, EC 2.3.3.9). Catalysed by malate synthase: ANIA_06653.
- Pyruvate <=> Phosphoenolpyruvate. ATP + Pyruvate <=> ADP + Phosphoenolpyruvate (R00200, EC 2.7.1.40). Catalysed by pyruvate kinase: ANIA_05210.
- Pyruvate <=> Acetyl-CoA. Pyruvate + CoA + NAD+ <=> Acetyl-CoA + CO2 + NADH + H+ (R00209, EC 1.2.1.104). Catalysed by pyruvate dehydrogenase E1 component subunit alpha: ANIA_05162; pyruvate dehydrogenase E1 component subunit beta: ANIA_09403; pyruvate dehydrogenase E2 component (dihydrolipoyllysine-residue acetyltransferase): ANIA_06708.
- Pyruvate + Succinate semialdehyde <=> 2,4-Dihydroxyhept-2-enedioate. Succinate semialdehyde + Pyruvate <=> 2,4-Dihydroxyhept-2-enedioate (R01647, EC 4.1.2.52). Catalysed by 4-hydroxy-2-oxoheptanedioate aldolase: ANIA_05544, ANIA_09425.
- Succinate semialdehyde <=> Succinate. Succinate semialdehyde + NAD+ + H2O <=> Succinate + NADH + H+ (R00713, EC 1.2.1.16). Catalysed by succinate-semialdehyde dehydrogenase / glutarate-semialdehyde dehydrogenase: ANIA_03829, ANIA_07315, ANIA_10011.
- Succinate semialdehyde <=> Succinate. Succinate semialdehyde + NADP+ + H2O <=> Succinate + NADPH + H+ (R00714, EC 1.2.1.16, 1.2.1.79). Catalysed by succinate-semialdehyde dehydrogenase / glutarate-semialdehyde dehydrogenase: ANIA_03829, ANIA_07315, ANIA_10011.
- (S)-3-Hydroxybutanoyl-CoA <=> Acetoacetyl-CoA. (S)-3-Hydroxybutanoyl-CoA + NADP+ <=> Acetoacetyl-CoA + NADPH + H+ (R01976, EC 1.1.1.157). Catalysed by 3-hydroxybutyryl-CoA dehydrogenase: ANIA_07008.
- L-Glutamate <=> L-Glutamine. 2 L-Glutamate + NAD+ <=> L-Glutamine + 2-Oxoglutarate + NADH + H+ (R00093, EC 1.4.1.14). Catalysed by glutamate synthase (NADH): ANIA_05134.

This pathway is Microbial metabolism in diverse environments - Aspergillus nidulans.
KEGG pathway ani01120
Class: Pathway map
